One subsystem of AGORA2 Helicobacter pylori GAM96Ai, a genome-scale metabolic model of Helicobacter pylori GAM96Ai, version 2.01: 26 reactions and 32 genes.
Reactions are grouped by the subsystem they have in other AGORA2 strains.

reaction | equation | compartment | EC | gene rule | PMID
1-Pyrroline-4-hydroxy-2-carboxylate aminohydrolase (decyclizing) | 1-Pyrroline-4-hydroxy-2-carboxylate + H2O + H+ <=> 2,5-Dioxopentanoate + Ammonium | cytoplasm | 3.5.4.22 | HMPREF1430_RS03555 | -
5-deoxyadenosine nuclosidase | 5-Deoxyadenosine + H2O => 5-deoxyribose + Adenine | cytoplasm | - | - | -
N-acetylornithine carbamoyltransferase | N(2)-acetyl-L-ornithine + Carbamoyl phosphate => N-Acetyl-L-citrulline + phosphate | cytoplasm | 2.1.3.9 | WP_001968842.1 or HMPREF1430_RS02030 | -
Adenosylmethionine Decarboxylase | S-Adenosyl-L-methionine + H+ => S-Adenosylmethioninamine + CO2 | cytoplasm | 4.1.1.50 | - | -
amidase | 4-Guanidinobutanamide + H2O => 4-Guanidinobutanoate + Ammonium | cytoplasm | 3.5.1.4 | HMPREF1430_RS04000 | -
L-Arginine:glycine amidinotransferase | 4-Aminobutanoate + L-arginine <=> 4-Guanidinobutanoate + Ornithine | cytoplasm | - | HMPREF1430_RS03605 or WP_001969411.1 | -
ornithine transaminase | 2-Oxoglutarate + Ornithine => L-Glutamate 5-semialdehyde + L-glutamate | cytoplasm | 2.6.1.13 | - | -
amidase | H2O + 2-Phenylacetamide => Ammonium + phenylacetate | cytoplasm | 3.5.1.4 | HMPREF1430_RS04000 | -
amidase | Acetamide + H2O => Acetate + Ammonium | cytoplasm | 3.5.1.4 | HMPREF1430_RS04000 | -
amidase | Acrylamide + H2O => acrylate + Ammonium | cytoplasm | 3.5.1.4 | HMPREF1430_RS04000 | -
arginine decarboxylase | L-arginine + H+ => agmatinium(2+) + CO2 | cytoplasm | 4.1.1.19 | WP_001158608.1 or HMPREF1430_RS06095 | -
Agmantine deiminase | agmatinium(2+) + H2O => N-Carbamoylputrescine + Ammonium | cytoplasm | 3.5.3.12 | HMPREF1430_RS04375 | -
Creatinine iminohydrolase | creatinine + H2O + H+ <=> N-Methylhydantoin + Ammonium | cytoplasm | - | HMPREF1430_RS01720 or HMPREF1430_RS01730 or WP_000825030.1 | -
L-Erythro-4-Hydroxyglutamate:2-Oxoglutarate Aminotransferase | 2-Oxoglutarate + erythro-4-hydroxy-L-glutamate(1-) => 4-hydroxy-2-oxoglutarate(2-) + L-glutamate | cytoplasm | 2.6.1.1 | WP_001969788.1 or HMPREF1430_RS04935 | -
2-dehydro-3-deoxy-phosphogluconate aldolase | 4-hydroxy-2-oxoglutarate(2-) <=> glyoxylate + Pyruvate | cytoplasm | 4.1.2.14 | (HMPREF1430_RS05030 and HMPREF1430_RS05030) or HMPREF1430_RS05030 | -
gamma-glutamyl-gamma aminobutyric acid dehydrogenase | gamma-glutamyl-gamma-butyraldehyde + H2O + NADP+ <=> gamma-glutamyl-gamma aminobutyric acid + 2 H+ + NADPH | cytoplasm | 1.2.1.- | HMPREF1430_RS01000 or WP_001968500.1 | -
Gamma-glutamyl-gamma aminobutyric acid dehydrogenase, NAD | gamma-glutamyl-gamma-butyraldehyde + H2O + NAD+ <=> gamma-glutamyl-gamma aminobutyric acid + 2 H+ + NADH | cytoplasm | 1.2.1.- | WP_001968500.1 or HMPREF1430_RS01000 | -
Glutathionylspermidine synthetase | ATP + Reduced glutathione + Spermidine => ADP + Glutathionylspermidine + H+ + phosphate | cytoplasm | 6.3.1.8 | WP_001937797.1 | -
methylthioadenosine nucleosidase | 5-Methylthioadenosine + H2O => 5-Methylthio-D-ribose + Adenine | cytoplasm | 3.2.2.16 | - | -
L-ProlineNADP+ 5-oxidoreductase | NADP+ + L-proline <=> 1-Pyrroline-5-carboxylate + 2 H+ + NADPH | cytoplasm | 1.5.1.2 | HMPREF1430_RS00155 or WP_001968276.1 | -
L-ProlineNAD+ 5-Oxidoreductase | NAD+ + L-proline => 1-Pyrroline-5-carboxylate + 2 H+ + NADH | cytoplasm | 1.5.1.2, 1.5.99.8 | HMPREF1430_RS00155 or WP_001968276.1 | -
Proline Dehydrogenase | FAD + L-proline => 1-Pyrroline-5-carboxylate + FADH2 + H+ | cytoplasm | 1.5.-.-, 1.5.99.8 | HMPREF1430_RS04350 | -
Proline dehydrogenase (trans-4-Hydroxy-L-proline) | trans-4-hydroxy-L-proline + FAD <=> L-1-Pyrroline-3-hydroxy-5-carboxylate + FADH2 + H+ | cytoplasm | 1.5.99.8 | HMPREF1430_RS04350 | -
Spermidine:putrescine 4-aminobutyltransferase | Putrescine + Spermidine <=> trimethylenediaminium + Homospermidine | cytoplasm | - | WP_025451221.1 | -
Putrescine:putrescine 4-aminobutyltransferase (ammonia-forming) | 2 Putrescine <=> Homospermidine + Ammonium | cytoplasm | - | WP_025451221.1 | -
urease | H2O + 2 H+ + Urea => CO2 + 2 Ammonium | cytoplasm | 3.5.1.5 | (HMPREF1430_RS07610 and HMPREF1430_RS07605 and HMPREF1430_RS07605) or ((HMPREF1430_RS07620 or WP_001956370.1) and HMPREF1430_RS07635 and (HMPREF1430_RS07625 or WP_001970415.1) and (HMPREF1430_RS07630 or WP_001970416.1)) or HMPREF1430_RS01520 | -

Subsystem: Arginine and proline metabolism